A KEGG organism pathway
Organism: Cutibacterium acnes hdn-1 (Prokaryotes > Bacteria > Actinomycetota > Cutibacterium)
Genes are placed on KEGG's reference pathway by orthology. The organism may not use every step.
Only part of this genome's gene assignments is listed here.

Genes:
TIA1EST1_08580: isocitrate dehydrogenase [K00031; EC 1.1.1.42]
TIA1EST1_07995: long-chain fatty acid--CoA ligase [K01897; EC 6.2.1.3]
TIA1EST1_11020: long-chain fatty acid--CoA ligase [K01897; EC 6.2.1.3]
TIA1EST1_06550: NUDIX hydrolase [K03426; EC 3.6.1.22]
TIA1EST1_00495: catalase [K03781; EC 1.11.1.6]
TIA1EST1_08945: superoxide dismutase [K04564; EC 1.15.1.1]

This pathway is Peroxisome - Cutibacterium acnes hdn-1.
KEGG pathway pacn04146
Class: Cellular Processes > Transport and catabolism
